One subsystem of AGORA2 Escherichia coli 2853500, a genome-scale metabolic model of Escherichia coli 2853500, version 2.01: 16 reactions and 18 genes.

- ATP + 5-Phospho-alpha-D-ribose 1-diphosphate -> Diphosphate + 1-(5-Phosphoribosyl)-ATP in the cytosol. ATP phosphoribosyltransferase (EC 2.4.2.17), encoded by 1116020.3.2409_1.peg. MetaNetX MNXR68424.
- H2O + 1-(5-Phosphoribosyl)-ATP -> H+ + Diphosphate + 1-(5-Phosphoribosyl)-AMP in the cytosol. phosphoribosyl-ATP pyrophosphatase (EC 3.6.1.31), encoded by 1116020.3.2416_5_4.peg. MetaNetX MNXR4426.
- H2O + 1-(5-Phosphoribosyl)-AMP -> 1-(5-Phosphoribosyl)-5-[(5-phosphoribosylamino)methylideneamino]imidazole-4-carboxamide in the cytosol. phosphoribosyl-AMP cyclohydrolase (EC 3.5.4.19), encoded by 1116020.3.2416_5_4.peg. MetaNetX MNXR4424.
- 1-(5-Phosphoribosyl)-5-[(5-phosphoribosylamino)methylideneamino]imidazole-4-carboxamide <-> 5-[(5-phospho-1-deoxyribulos-1-ylamino)methylideneamino]-1-(5-phosphoribosyl)imidazole-4-carboxamide in the cytosol. 1-(5-phosphoribosyl)-5-[(5-phosphoribosylamino)methylideneamino)imidazole-4-carboxamide isomerase (EC 5.3.1.16), encoded by 1116020.3.2414_6.peg. MetaNetX MNXR4439.
- L-glutamine + 5-[(5-phospho-1-deoxyribulos-1-ylamino)methylideneamino]-1-(5-phosphoribosyl)imidazole-4-carboxamide -> 5-Amino-1-(5-Phospho-D-ribosyl)imidazole-4-carboxamide + D-erythro-1-(Imidazol-4-yl)glycerol 3-phosphate + L-glutamate + H+ in the cytosol. Imidazole-glycerol-3-phosphate synthase (EC 2.4.2.-), encoded by 1116020.3.2413_7.peg. MetaNetX MNXR31741.
- D-erythro-1-(Imidazol-4-yl)glycerol 3-phosphate -> H2O + 3-(Imidazol-4-yl)-2-oxopropyl phosphate in the cytosol. imidazoleglycerol-phosphate dehydratase (EC 4.2.1.19), encoded by 1116020.3.2412_11_8.peg. MetaNetX MNXR3090.
- 2-Oxoglutarate + L-Histidinol phosphate <-> L-glutamate + 3-(Imidazol-4-yl)-2-oxopropyl phosphate in the cytosol. Histidinol-phosphate aminotransferase (EC 2.6.1.9), encoded by 1116020.3.2411_9.peg. MetaNetX MNXR31722.
- N-Formimidoyl-L-glutamate + H2O + H+ -> Formamide + L-glutamate in the cytosol. formimidoylglutamase (EC 3.5.3.8), encoded by EC2853500_RS02035. MetaNetX MNXR33152.
- H2O + L-Histidinol phosphate -> L-Histidinol + phosphate in the cytosol. histidinol-phosphatase (EC 3.1.3.15), encoded by 1116020.3.2412_11_8.peg. MetaNetX MNXR2969.
- H2O + L-Histidinol + 2 NAD+ -> 3 H+ + L-histidine + 2 NADH in the cytosol. histidinol dehydrogenase (EC 1.1.1.23), encoded by 1116020.3.2410_15.peg. MetaNetX MNXR2968.
- H+ + L-histidine -> CO2 + Histamine in the cytosol. Histidine Decarboxylase (EC 4.1.1.22, 4.1.1.28), encoded by WP_001388743.1 or EC2853500_RS02235. Rhea 20843; KEGG R01167; MetaNetX MNXR100581.
- L-Histidinol + NAD+ <-> H+ + L-Histidinal + NADH in the cytosol. L-histidinol:NAD+ oxidoreductase, encoded by (EC2853500_RS12380 or WP_001712778.1) or (EC2853500_RS12380 or WP_001712778.1). MetaNetX MNXR58251.
- H2O + L-Histidinal + NAD+ -> 2 H+ + L-histidine + NADH in the cytosol. L-histidinal:NAD+ oxidoreductase, encoded by (EC2853500_RS12380 or WP_001712778.1) or (WP_001712778.1 or EC2853500_RS12380). MetaNetX MNXR59227.
- H2O + imidazole-4-acetaldehyde + NAD+ -> 2 H+ + imidazol-4-ylacetate + NADH in the cytosol. Imidazole Acetaldeyde Dehydrogenase (EC 1.2.1.3), encoded by WP_000183978.1 or WP_000153502.1 or WP_000115948.1 or WP_001075711.1. Rhea 31062; KEGG R04065; MetaNetX MNXR95745.
- H2O + Indole-3-acetamide -> indole-3-acetate + Ammonium in the cytosol. iad[c] amidohydrolase (EC 3.5.1.4), encoded by EC2853500_RS21390. MetaNetX MNXR81679.
- H2O + N-Formyl-L-aspartate <-> L-aspartate + Formate in the cytosol. N-Formyl-L-aspartate amidohydrolase, encoded by EC2853500_RS13985.

Genes: 1116020.3.2409_1.peg, EC2853500_RS02035, WP_001388743.1, EC2853500_RS02235, 1116020.3.2410_15.peg, EC2853500_RS12380, WP_001712778.1, 1116020.3.2412_11_8.peg, 1116020.3.2411_9.peg, 1116020.3.2413_7.peg, WP_000183978.1, WP_000153502.1, WP_000115948.1, WP_001075711.1, EC2853500_RS21390, EC2853500_RS13985, 1116020.3.2416_5_4.peg, 1116020.3.2414_6.peg

Subsystem: Histidine metabolism